A KEGG organism pathway
Organism: Dysgonomonas sp. HDW5B (Prokaryotes > Bacteria > Bacteroidota > Dysgonomonas)
The steps and any description are KEGG's general ones. This genome's genes are matched to them by orthology.
Only part of this genome's gene assignments is listed here.

Reaction sequence 1
(1) Cob(II)yrinate a,c diamide => Adenosyl cobyrinate a,c diamide. 2 ATP + 2 Cob(II)yrinate a,c diamide + [Reduced NADPH---hemoprotein reductase] <=> 2 Triphosphate + 2 Adenosyl cobyrinate a,c diamide + [Oxidized NADPH---hemoprotein reductase] (R12184, EC 2.5.1.17). Catalysed by cob(I)alamin adenosyltransferase: G7051_08545, G7051_10635.
(2) Adenosyl cobyrinate a,c diamide => Adenosyl cobyrinate hexaamide. Adenosyl cobyrinate a,c diamide + 4 L-Glutamine + 4 ATP + 4 H2O <=> Adenosyl cobyrinate hexaamide + 4 L-Glutamate + 4 Orthophosphate + 4 ADP (R05225, EC 6.3.5.10). Catalysed by adenosylcobyric acid synthase: G7051_10650.
(3) Adenosyl cobyrinate hexaamide => Adenosyl cobinamide. ATP + Adenosyl cobyrinate hexaamide + (R)-1-Aminopropan-2-ol <=> ADP + Orthophosphate + Adenosyl cobinamide (R07302, EC 6.3.1.10). Catalysed by adenosylcobinamide-phosphate synthase: cobD (G7051_10640).
(4) Adenosyl cobinamide => Adenosyl cobinamide phosphate. Adenosyl cobinamide + ATP <=> Adenosyl cobinamide phosphate + ADP (R05221, EC 2.7.1.156). Catalysed by adenosylcobinamide kinase / adenosylcobinamide-phosphate guanylyltransferase: cobU (G7051_10630). Alternatively: Adenosyl cobinamide + GTP <=> Adenosyl cobinamide phosphate + GDP (R06558, EC 2.7.1.156). Catalysed by adenosylcobinamide kinase / adenosylcobinamide-phosphate guanylyltransferase: cobU.
* Alternative to steps 3-4: Adenosyl cobyrinate hexaamide => Adenosyl cobinamide phosphate. Adenosyl cobyrinate hexaamide + D-1-Aminopropan-2-ol O-phosphate + ATP <=> Adenosyl cobinamide phosphate + ADP + Orthophosphate (R06529, EC 6.3.1.10). Catalysed by adenosylcobinamide-phosphate synthase: cobD.
(5) Adenosyl cobinamide phosphate => Adenosine-GDP-cobinamide. Adenosyl cobinamide phosphate + GTP <=> Adenosine-GDP-cobinamide + Diphosphate (R05222, EC 2.7.7.62). Catalysed by adenosylcobinamide kinase / adenosylcobinamide-phosphate guanylyltransferase: cobU.
(6) New starting compound: Dimethylbenzimidazole => N1-(5-Phospho-alpha-D-ribosyl)-5,6-dimethylbenzimidazole. Nicotinate D-ribonucleotide + Dimethylbenzimidazole <=> Nicotinate + N1-(5-Phospho-alpha-D-ribosyl)-5,6-dimethylbenzimidazole + H+ (R04148, EC 2.4.2.21). Catalysed by nicotinate-nucleotide--dimethylbenzimidazole phosphoribosyltransferase: cobT (G7051_11660), cobT (G7051_11830).
(7) N1-(5-Phospho-alpha-D-ribosyl)-5,6-dimethylbenzimidazole => alpha-Ribazole. N1-(5-Phospho-alpha-D-ribosyl)-5,6-dimethylbenzimidazole + H2O <=> alpha-Ribazole + Orthophosphate (R04594, EC 3.1.3.73). Catalysed by alpha-ribazole phosphatase: cobC (G7051_11840).
(8) Adenosine-GDP-cobinamide + alpha-Ribazole => Cobamide coenzyme. Cobamide coenzyme + GMP <=> Adenosine-GDP-cobinamide + alpha-Ribazole (R05223, EC 2.7.8.26). Catalysed by adenosylcobinamide-GDP ribazoletransferase: cobS (G7051_11835).

Reaction sequence 2
(1) GTP => 2,5-Diamino-6-(5-phospho-D-ribosylamino)pyrimidin-4(3H)-one. GTP + 4 H2O <=> Formate + 2,5-Diamino-6-(5-phospho-D-ribosylamino)pyrimidin-4(3H)-one + 2 Orthophosphate (R00425, EC 3.5.4.25). Catalysed by 3,4-dihydroxy 2-butanone 4-phosphate synthase / GTP cyclohydrolase II: G7051_16825.
(2) 2,5-Diamino-6-(5-phospho-D-ribosylamino)pyrimidin-4(3H)-one => 5-Amino-6-(5'-phosphoribosylamino)uracil. 2,5-Diamino-6-(5-phospho-D-ribosylamino)pyrimidin-4(3H)-one + H2O <=> 5-Amino-6-(5'-phosphoribosylamino)uracil + Ammonia (R03459, EC 3.5.4.26). Catalysed by diaminohydroxyphosphoribosylaminopyrimidine deaminase / 5-amino-6-(5-phosphoribosylamino)uracil reductase: ribD (G7051_06815).
(3) 5-Amino-6-(5'-phosphoribosylamino)uracil => 5-Amino-6-(5'-phospho-D-ribitylamino)uracil. 5-Amino-6-(5'-phospho-D-ribitylamino)uracil + NADP+ <=> 5-Amino-6-(5'-phosphoribosylamino)uracil + NADPH + H+ (R03458, EC 1.1.1.193). Catalysed by diaminohydroxyphosphoribosylaminopyrimidine deaminase / 5-amino-6-(5-phosphoribosylamino)uracil reductase: ribD.
(4) 5-Amino-6-(5'-phospho-D-ribitylamino)uracil => 5-Amino-6-(1-D-ribitylamino)uracil. 5-Amino-6-(5'-phospho-D-ribitylamino)uracil + H2O <=> 5-Amino-6-(1-D-ribitylamino)uracil + Orthophosphate (R07280, EC 3.1.3.104). Catalysed by FMN hydrolase / 5-amino-6-(5-phospho-D-ribitylamino)uracil phosphatase: G7051_02900.
(5) New starting compound: D-Ribulose 5-phosphate => L-3,4-Dihydroxybutan-2-one 4-phosphate. D-Ribulose 5-phosphate <=> L-3,4-Dihydroxybutan-2-one 4-phosphate + Formate (R07281, EC 4.1.99.12). Catalysed by 3,4-dihydroxy 2-butanone 4-phosphate synthase / GTP cyclohydrolase II: G7051_16825.
(6) 5-Amino-6-(1-D-ribitylamino)uracil + L-3,4-Dihydroxybutan-2-one 4-phosphate => 6,7-Dimethyl-8-(D-ribityl)lumazine. 5-Amino-6-(1-D-ribitylamino)uracil + L-3,4-Dihydroxybutan-2-one 4-phosphate <=> 6,7-Dimethyl-8-(D-ribityl)lumazine + 2 H2O + Orthophosphate (R04457, EC 2.5.1.78). Catalysed by 6,7-dimethyl-8-ribityllumazine synthase: G7051_12565.
(7) 6,7-Dimethyl-8-(D-ribityl)lumazine => Riboflavin. 2 6,7-Dimethyl-8-(D-ribityl)lumazine <=> Riboflavin + 5-Amino-6-(1-D-ribitylamino)uracil (R00066, EC 2.5.1.9). Catalysed by riboflavin synthase: G7051_09345.
(8) Riboflavin => FMN. ATP + Riboflavin <=> ADP + FMN (R00549, EC 2.7.1.26). Catalysed by riboflavin kinase / FMN adenylyltransferase: G7051_09165.
(9) FMN => FAD. ATP + FMN <=> Diphosphate + FAD (R00161, EC 2.7.7.2). Catalysed by riboflavin kinase / FMN adenylyltransferase: G7051_09165.

Reaction sequence 3 (genes listed for only part of it)
(1) GTP => Formamidopyrimidine nucleoside triphosphate. GTP + H2O <=> Formamidopyrimidine nucleoside triphosphate (R00428, EC 3.5.4.16). Catalysed by GTP cyclohydrolase IA: folE (G7051_06615).
(2) Formamidopyrimidine nucleoside triphosphate => 2,5-Diaminopyrimidine nucleoside triphosphate. Formamidopyrimidine nucleoside triphosphate + H2O <=> 2,5-Diaminopyrimidine nucleoside triphosphate + Formate (R05046, EC 3.5.4.16). Catalysed by GTP cyclohydrolase IA: folE.
(3) 2,5-Diaminopyrimidine nucleoside triphosphate <=> 2,5-Diamino-6-(5'-triphosphoryl-3',4'-trihydroxy-2'-oxopentyl)-amino-4-oxopyrimidine (R05048, EC 3.5.4.16). Catalysed by GTP cyclohydrolase IA: folE.
(4) 2,5-Diamino-6-(5'-triphosphoryl-3',4'-trihydroxy-2'-oxopentyl)-amino-4-oxopyrimidine => 7,8-Dihydroneopterin 3'-triphosphate. 7,8-Dihydroneopterin 3'-triphosphate + H2O <=> 2,5-Diamino-6-(5'-triphosphoryl-3',4'-trihydroxy-2'-oxopentyl)-amino-4-oxopyrimidine (R04639, EC 3.5.4.16). Catalysed by GTP cyclohydrolase IA: folE.
(5) 7,8-Dihydroneopterin 3'-triphosphate => Dihydroneopterin phosphate. Reaction R04638.
(6) Dihydroneopterin phosphate => 7,8-Dihydroneopterin. Reaction R04621.
* Alternative to steps 5-6: 7,8-Dihydroneopterin 3'-triphosphate => 7,8-Dihydroneopterin. 7,8-Dihydroneopterin 3'-triphosphate + 3 H2O <=> 7,8-Dihydroneopterin + 3 Orthophosphate (R04620, EC 3.1.3.1). Catalysed by alkaline phosphatase: G7051_04115, G7051_14800.
(7) 7,8-Dihydroneopterin => 6-(Hydroxymethyl)-7,8-dihydropterin. 7,8-Dihydroneopterin <=> Glycolaldehyde + 6-(Hydroxymethyl)-7,8-dihydropterin (R03504, EC 4.1.2.25). Catalysed by 7,8-dihydroneopterin aldolase/epimerase/oxygenase: folB (G7051_04160).
(8) 6-(Hydroxymethyl)-7,8-dihydropterin => 6-Hydroxymethyl-7,8-dihydropterin diphosphate. ATP + 6-(Hydroxymethyl)-7,8-dihydropterin <=> AMP + 6-Hydroxymethyl-7,8-dihydropterin diphosphate (R03503, EC 2.7.6.3). Catalysed by 2-amino-4-hydroxy-6-hydroxymethyldihydropteridine diphosphokinase: folK (G7051_12430), G7051_17250.
(9) From the product of step 7: 6-(Hydroxymethyl)-7,8-dihydropterin => Dihydropteroate. 6-(Hydroxymethyl)-7,8-dihydropterin + 4-Aminobenzoate <=> Dihydropteroate + H2O (R03066, EC 2.5.1.15). Catalysed by dihydropteroate synthase: folP (G7051_01150).
(10) From the product of step 8: 6-Hydroxymethyl-7,8-dihydropterin diphosphate => Dihydropteroate. 6-Hydroxymethyl-7,8-dihydropterin diphosphate + 4-Aminobenzoate <=> Diphosphate + Dihydropteroate (R03067, EC 2.5.1.15). Catalysed by dihydropteroate synthase: folP.
(11) Dihydropteroate => Dihydrofolate. ATP + Dihydropteroate + L-Glutamate <=> ADP + Orthophosphate + Dihydrofolate (R02237, EC 6.3.2.12, 6.3.2.17). Catalysed by dihydrofolate synthase / folylpolyglutamate synthase: G7051_04290.
(12) Dihydrofolate <=> Tetrahydrofolate. Tetrahydrofolate + NAD+ <=> Dihydrofolate + NADH + H+ (R00936, EC 1.5.1.3). Catalysed by dihydrofolate reductase: G7051_10700. Alternatively: Tetrahydrofolate + NADP+ <=> Dihydrofolate + NADPH + H+ (R00939, EC 1.5.1.3). Catalysed by dihydrofolate reductase: G7051_10700.

Reaction sequence 4
(1) L-Aspartate => Iminoaspartate. L-Aspartate + Oxygen <=> Iminoaspartate + Hydrogen peroxide (R00481, EC 1.4.3.16). Catalysed by L-aspartate oxidase: nadB (G7051_08190). Alternatively: L-Aspartate + NAD+ <=> Iminoaspartate + NADH + H+ (R07410, EC 1.4.1.21). Catalysed by aspartate dehydrogenase: G7051_01490. Alternatively: L-Aspartate + NADP+ <=> Iminoaspartate + NADPH + H+ (R07407, EC 1.4.1.21). Catalysed by aspartate dehydrogenase: G7051_01490.
(2) Iminoaspartate => Quinolinate. Quinolinate + 2 H2O + Orthophosphate <=> Iminoaspartate + Glycerone phosphate (R04292, EC 2.5.1.72). Catalysed by quinolinate synthase: nadA (G7051_08195).
(3) Quinolinate => Nicotinate D-ribonucleotide. Nicotinate D-ribonucleotide + Diphosphate + CO2 <=> Quinolinate + 5-Phospho-alpha-D-ribose 1-diphosphate (R03348, EC 2.4.2.19). Catalysed by nicotinate-nucleotide pyrophosphorylase (carboxylating): nadC (G7051_08185).
(4) Nicotinate D-ribonucleotide => Deamino-NAD+. ATP + Nicotinate D-ribonucleotide <=> Diphosphate + Deamino-NAD+ (R03005, EC 2.7.7.18). Catalysed by nicotinate-nucleotide adenylyltransferase: G7051_01160.
(5) Deamino-NAD+ => NAD+. ATP + Deamino-NAD+ + L-Glutamine + H2O <=> AMP + Diphosphate + NAD+ + L-Glutamate (R00257, EC 6.3.5.1). Catalysed by NAD+ synthase (glutamine-hydrolysing): G7051_17760.

Reaction sequence 5
(1) UMP <=> UDP. ATP + UMP <=> ADP + UDP (R00158, EC 2.7.4.22). Catalysed by uridylate kinase: G7051_04255.
(2) UDP <=> UTP. ATP + UDP <=> ADP + UTP (R00156, EC 2.7.4.6). Catalysed by nucleoside-diphosphate kinase: ndk (G7051_06585).
(3) UTP => CTP. ATP + UTP + Ammonia <=> ADP + Orthophosphate + CTP (R00571, EC 6.3.4.2). Catalysed by CTP synthase: G7051_17005. Alternatively: ATP + UTP + L-Glutamine + H2O <=> ADP + Orthophosphate + CTP + L-Glutamate (R00573, EC 6.3.4.2). Catalysed by CTP synthase: G7051_17005.
(4) CTP <=> CDP. ATP + CDP <=> ADP + CTP (R00570, EC 2.7.4.6). Catalysed by nucleoside-diphosphate kinase: ndk.

Reaction sequence 6
(1) Pantothenate => D-4'-Phosphopantothenate. ATP + Pantothenate <=> ADP + D-4'-Phosphopantothenate (R03018, EC 2.7.1.33). Catalysed by type I pantothenate kinase: G7051_15910.
(2) D-4'-Phosphopantothenate => (R)-4'-Phosphopantothenoyl-L-cysteine. CTP + D-4'-Phosphopantothenate + L-Cysteine <=> CMP + Diphosphate + (R)-4'-Phosphopantothenoyl-L-cysteine (R04231, EC 6.3.2.5). Catalysed by phosphopantothenoylcysteine decarboxylase / phosphopantothenate---cysteine ligase: coaBC (G7051_03245).
(3) (R)-4'-Phosphopantothenoyl-L-cysteine => Pantetheine 4'-phosphate. (R)-4'-Phosphopantothenoyl-L-cysteine <=> Pantetheine 4'-phosphate + CO2 (R03269, EC 4.1.1.36). Catalysed by phosphopantothenoylcysteine decarboxylase / phosphopantothenate---cysteine ligase: coaBC.
(4) Pantetheine 4'-phosphate => Dephospho-CoA. ATP + Pantetheine 4'-phosphate <=> Diphosphate + Dephospho-CoA (R03035, EC 2.7.7.3). Catalysed by pantetheine-phosphate adenylyltransferase: coaD (G7051_03955).
(5) Dephospho-CoA => CoA. ATP + Dephospho-CoA <=> ADP + CoA (R00130, EC 2.7.1.24). Catalysed by dephospho-CoA kinase: G7051_16470.

Reaction sequence 7
(1) IMP => N6-(1,2-Dicarboxyethyl)-AMP. GTP + IMP + L-Aspartate <=> GDP + Orthophosphate + N6-(1,2-Dicarboxyethyl)-AMP (R01135, EC 6.3.4.4). Catalysed by adenylosuccinate synthase: G7051_04515.
(2) N6-(1,2-Dicarboxyethyl)-AMP => AMP. N6-(1,2-Dicarboxyethyl)-AMP <=> Fumarate + AMP (R01083, EC 4.3.2.2). Catalysed by adenylosuccinate lyase: purB (G7051_09850).
(3) AMP => ADP. ATP + AMP <=> 2 ADP (R00127, EC 2.7.4.3). Catalysed by adenylate kinase: G7051_13340.
(4) ADP => ATP. ATP + NDP <=> ADP + Nucleoside triphosphate (R00331, EC 2.7.4.6). Catalysed by nucleoside-diphosphate kinase: ndk.

Reaction sequence 8
(1) Tetrahydrofolate => 5,10-Methylenetetrahydrofolate. 5,10-Methylenetetrahydrofolate + Glycine + H2O <=> Tetrahydrofolate + L-Serine (R00945, EC 2.1.2.1). Catalysed by glycine hydroxymethyltransferase: G7051_01295.
(2) 5,10-Methylenetetrahydrofolate <=> 5,10-Methenyltetrahydrofolate. 5,10-Methylenetetrahydrofolate + NADP+ <=> 5,10-Methenyltetrahydrofolate + NADPH (R01220, EC 1.5.1.5). Catalysed by methylenetetrahydrofolate dehydrogenase (NADP+) / methenyltetrahydrofolate cyclohydrolase: folD (G7051_10560).
(3) 5,10-Methenyltetrahydrofolate <=> 10-Formyltetrahydrofolate. 5,10-Methenyltetrahydrofolate + H2O <=> 10-Formyltetrahydrofolate + H+ (R01655, EC 3.5.4.9). Catalysed by methylenetetrahydrofolate dehydrogenase (NADP+) / methenyltetrahydrofolate cyclohydrolase: folD.
(4) 10-Formyltetrahydrofolate => Tetrahydrofolate. Tetrahydrofolate + Formate + ATP <=> ADP + Orthophosphate + 10-Formyltetrahydrofolate (R00943, EC 6.3.4.3). Catalysed by formate--tetrahydrofolate ligase: G7051_06495.

Reaction sequence 9
(1) Octanoyl-[acp] => [Lipoyl-carrier protein E2]-N6-octanoyl-L-lysine. Octanoyl-[acp] + Lipoyl-carrier protein E2 <=> [Lipoyl-carrier protein E2]-N6-octanoyl-L-lysine + Acyl-carrier protein (R12427, EC 2.3.1.181). Catalysed by lipoyl(octanoyl) transferase: lipB (G7051_16560).
(2) [Lipoyl-carrier protein E2]-N6-octanoyl-L-lysine => Enzyme N6-(dihydrolipoyl)lysine. [Lipoyl-carrier protein E2]-N6-octanoyl-L-lysine + [Fe-S] cluster scaffold protein carrying a [4Fe-4S]2+ cluster + 2 S-Adenosyl-L-methionine + 2 Reduced [2Fe-2S] ferredoxin + 8 H+ <=> Enzyme N6-(dihydrolipoyl)lysine + [Fe-S] cluster scaffold protein + 2 Hydrogen sulfide + 4 Fe2+ + 2 L-Methionine + 2 5'-Deoxyadenosine + 2 Oxidized [2Fe-2S] ferredoxin (R12423, EC 2.8.1.8). Catalysed by lipoyl synthase: lipA (G7051_16555).
(3) From the substrate of step 1: Octanoyl-[acp] => [Glycine cleavage system H]-N6-octanoyl-L-lysine. Octanoyl-[acp] + Glycine cleavage system H <=> [Glycine cleavage system H]-N6-octanoyl-L-lysine + Acyl-carrier protein (R12428, EC 2.3.1.181). Catalysed by lipoyl(octanoyl) transferase: lipB.
(4) [Glycine cleavage system H]-N6-octanoyl-L-lysine => Dihydrolipoylprotein. [Glycine cleavage system H]-N6-octanoyl-L-lysine + [Fe-S] cluster scaffold protein carrying a [4Fe-4S]2+ cluster + 2 S-Adenosyl-L-methionine + 2 Reduced [2Fe-2S] ferredoxin + 8 H+ <=> Dihydrolipoylprotein + [Fe-S] cluster scaffold protein + 2 Hydrogen sulfide + 4 Fe2+ + 2 L-Methionine + 2 5'-Deoxyadenosine + 2 Oxidized [2Fe-2S] ferredoxin (R12424, EC 2.8.1.8). Catalysed by lipoyl synthase: lipA.

Reaction sequence 10
(1) L-Glutamine => Carbamoyl phosphate. 2 ATP + L-Glutamine + HCO3- + H2O <=> 2 ADP + Orthophosphate + L-Glutamate + Carbamoyl phosphate (R00575, EC 6.3.5.5). Catalysed by carbamoyl-phosphate synthase large subunit: G7051_08245.
(2) Carbamoyl phosphate => N-Carbamoyl-L-aspartate. Carbamoyl phosphate + L-Aspartate <=> Orthophosphate + N-Carbamoyl-L-aspartate (R01397, EC 2.1.3.2). Catalysed by aspartate carbamoyltransferase catalytic subunit: pyrB (G7051_14135); aspartate carbamoyltransferase regulatory subunit: G7051_14130.
(3) N-Carbamoyl-L-aspartate => (S)-Dihydroorotate. (S)-Dihydroorotate + H2O <=> N-Carbamoyl-L-aspartate (R01993, EC 3.5.2.3). Catalysed by dihydroorotase: G7051_08090.
(4) (S)-Dihydroorotate => Orotate. (S)-Dihydroorotate + NAD+ <=> Orotate + H+ + NADH (R01869, EC 1.3.1.14). Catalysed by dihydroorotate dehydrogenase (NAD+) catalytic subunit: G7051_16295.
(5) Orotate + 5-Phospho-alpha-D-ribose 1-diphosphate => Orotidine 5'-phosphate. Orotidine 5'-phosphate + Diphosphate <=> Orotate + 5-Phospho-alpha-D-ribose 1-diphosphate (R01870, EC 2.4.2.10). Catalysed by orotate phosphoribosyltransferase: G7051_18095.
(6) Orotidine 5'-phosphate => UMP. Orotidine 5'-phosphate <=> UMP + CO2 (R00965, EC 4.1.1.23). Catalysed by orotidine-5'-phosphate decarboxylase: pyrF (G7051_16960).

Reaction sequence 11 (genes listed for only part of it)
(1) Malonyl-[acyl-carrier protein] => Malonyl-[acp] methyl ester. Reaction R09543.
(2) Malonyl-[acp] methyl ester => 3-Ketoglutaryl-[acp] methyl ester. Malonyl-[acp] methyl ester + Malonyl-[acyl-carrier protein] <=> 3-Ketoglutaryl-[acp] methyl ester + CO2 + Acyl-carrier protein (R10115, EC 2.3.1.179). Catalysed by 3-oxoacyl-[acyl-carrier-protein] synthase II: fabF (G7051_09075).
(3) 3-Ketoglutaryl-[acp] methyl ester => 3-Hydroxyglutaryl-[acp] methyl ester. 3-Ketoglutaryl-[acp] methyl ester + NADPH + H+ <=> 3-Hydroxyglutaryl-[acp] methyl ester + NADP+ (R10116, EC 1.1.1.100). Catalysed by 3-oxoacyl-[acyl-carrier protein] reductase: fabG (G7051_17100).
(4) 3-Hydroxyglutaryl-[acp] methyl ester => Enoylglutaryl-[acp] methyl ester. Reaction R10117.
(5) Enoylglutaryl-[acp] methyl ester => Glutaryl-[acp] methyl ester. Enoylglutaryl-[acp] methyl ester + NADPH + H+ <=> Glutaryl-[acp] methyl ester + NADP+ (R10118, EC 1.3.1.10). Catalysed by enoyl-[acyl-carrier protein] reductase I: G7051_05115.
(6) Glutaryl-[acp] methyl ester => 3-Ketopimeloyl-[acp] methyl ester. Glutaryl-[acp] methyl ester + Malonyl-[acyl-carrier protein] <=> 3-Ketopimeloyl-[acp] methyl ester + CO2 + Acyl-carrier protein (R10119, EC 2.3.1.179). Catalysed by 3-oxoacyl-[acyl-carrier-protein] synthase II: fabF.
(7) 3-Ketopimeloyl-[acp] methyl ester => 3-Hydroxypimeloyl-[acp] methyl ester. 3-Ketopimeloyl-[acp] methyl ester + NADPH + H+ <=> 3-Hydroxypimeloyl-[acp] methyl ester + NADP+ (R10120, EC 1.1.1.100). Catalysed by 3-oxoacyl-[acyl-carrier protein] reductase: fabG.
(8) 3-Hydroxypimeloyl-[acp] methyl ester => Enoylpimeloyl-[acp] methyl ester. Reaction R10121.
(9) Enoylpimeloyl-[acp] methyl ester => Pimeloyl-[acyl-carrier protein] methyl ester. Enoylpimeloyl-[acp] methyl ester + NADPH + H+ <=> Pimeloyl-[acyl-carrier protein] methyl ester + NADP+ (R10122, EC 1.3.1.10). Catalysed by enoyl-[acyl-carrier protein] reductase I: G7051_05115.
(10) Pimeloyl-[acyl-carrier protein] methyl ester => Pimeloyl-[acyl-carrier protein]. Reaction R09725.

Reaction sequence 12 (genes listed for only part of it)
(1) Chorismate <=> Isochorismate. Reaction R01717.
(2) Isochorismate => 2-Succinyl-5-enolpyruvyl-6-hydroxy-3-cyclohexene-1-carboxylate. Isochorismate + 2-Oxoglutarate <=> 2-Succinyl-5-enolpyruvyl-6-hydroxy-3-cyclohexene-1-carboxylate + CO2 (R08165, EC 2.2.1.9). Catalysed by 2-succinyl-5-enolpyruvyl-6-hydroxy-3-cyclohexene-1-carboxylate synthase: menD (G7051_08225).
(3) 2-Succinyl-5-enolpyruvyl-6-hydroxy-3-cyclohexene-1-carboxylate => (1R,6R)-6-Hydroxy-2-succinylcyclohexa-2,4-diene-1-carboxylate. Reaction R08166.
(4) (1R,6R)-6-Hydroxy-2-succinylcyclohexa-2,4-diene-1-carboxylate => 2-Succinylbenzoate. Reaction R04031.
(5) 2-Succinylbenzoate => 2-Succinylbenzoyl-CoA. ATP + 2-Succinylbenzoate + CoA <=> AMP + Diphosphate + 2-Succinylbenzoyl-CoA (R04030, EC 6.2.1.26). Catalysed by o-succinylbenzoate---CoA ligase: G7051_08210.
(6) 2-Succinylbenzoyl-CoA => 1,4-Dihydroxy-2-naphthoyl-CoA. 2-Succinylbenzoyl-CoA <=> 1,4-Dihydroxy-2-naphthoyl-CoA + H2O (R07263, EC 4.1.3.36). Catalysed by naphthoate synthase: menB (G7051_08220).
(7) 1,4-Dihydroxy-2-naphthoyl-CoA => 1,4-Dihydroxy-2-naphthoate. Reaction R07262.
(8) 1,4-Dihydroxy-2-naphthoate + all-trans-Polyprenyl diphosphate => Demethylmenaquinol. all-trans-Polyprenyl diphosphate + 1,4-Dihydroxy-2-naphthoate <=> Demethylmenaquinol + Diphosphate + CO2 (R10757, EC 2.5.1.74). Catalysed by 1,4-dihydroxy-2-naphthoate polyprenyltransferase: menA (G7051_13685).
(9) Demethylmenaquinol => Menaquinol. Demethylmenaquinol + S-Adenosyl-L-methionine <=> Menaquinol + S-Adenosyl-L-homocysteine (R09736, EC 2.1.1.163). Catalysed by demethylmenaquinone methyltransferase / 2-methoxy-6-polyprenyl-1,4-benzoquinol methylase: ubiE (G7051_14095).

Reaction sequence 13 (genes listed for only part of it)
(1) L-Glutamate => L-Glutamyl-tRNA(Glu). tRNA(Glu) + L-Glutamate + ATP <=> L-Glutamyl-tRNA(Glu) + Diphosphate + AMP (R05578, EC 6.1.1.17). Catalysed by glutamyl-tRNA synthetase: G7051_04145.
(2) L-Glutamyl-tRNA(Glu) => (S)-4-Amino-5-oxopentanoate. Reaction R04109.
(3) (S)-4-Amino-5-oxopentanoate => 5-Aminolevulinate. Reaction R02272.
(4) 5-Aminolevulinate => Porphobilinogen. Reaction R00036.
(5) Porphobilinogen => Hydroxymethylbilane. Reaction R00084.
(6) Hydroxymethylbilane => Uroporphyrinogen III. Hydroxymethylbilane <=> Uroporphyrinogen III + H2O (R03165, EC 4.2.1.75). Catalysed by uroporphyrinogen-III synthase: G7051_13745.
(7) Uroporphyrinogen III => Coproporphyrinogen III. Reaction R03197.
(8) Coproporphyrinogen III => Protoporphyrinogen IX. Coproporphyrinogen III + 2 S-Adenosyl-L-methionine <=> Protoporphyrinogen IX + 2 CO2 + 2 L-Methionine + 2 5'-Deoxyadenosine (R06895, EC 1.3.98.3). Catalysed by oxygen-independent coproporphyrinogen III oxidase: hemN (G7051_12500).
(9) Protoporphyrinogen IX => Protoporphyrin. Protoporphyrinogen IX + 3 Oxygen <=> Protoporphyrin + 3 Hydrogen peroxide (R03222, EC 1.3.3.4). Catalysed by protoporphyrinogen/coproporphyrinogen III oxidase: hemG (G7051_06645).
(10) Protoporphyrin => Heme. Protoporphyrin + Fe2+ <=> Heme + 2 H+ (R00310, EC 4.98.1.1). Catalysed by protoporphyrin/coproporphyrin ferrochelatase: hemH (G7051_02380), hemH (G7051_05580).

Reaction sequence 14 (genes listed for only part of it)
(1) L-Valine <=> 3-Methyl-2-oxobutanoic acid. L-Valine + 2-Oxoglutarate <=> 3-Methyl-2-oxobutanoic acid + L-Glutamate (R01214, EC 2.6.1.42). Catalysed by branched-chain amino acid aminotransferase: G7051_08405.
(2) 3-Methyl-2-oxobutanoic acid => 2-Dehydropantoate. 5,10-Methylenetetrahydrofolate + 3-Methyl-2-oxobutanoic acid + H2O <=> Tetrahydrofolate + 2-Dehydropantoate (R01226, EC 2.1.2.11). Catalysed by 3-methyl-2-oxobutanoate hydroxymethyltransferase: panB (G7051_09240).
(3) 2-Dehydropantoate => (R)-Pantoate. Reaction R02472.
(4) New starting compound: L-Aspartate => beta-Alanine. L-Aspartate <=> beta-Alanine + CO2 (R00489, EC 4.1.1.11). Catalysed by aspartate 1-decarboxylase: G7051_00050.
(5) (R)-Pantoate + beta-Alanine => Pantothenate. ATP + (R)-Pantoate + beta-Alanine <=> AMP + Diphosphate + Pantothenate (R02473, EC 6.3.2.1). Catalysed by pantoate--beta-alanine ligase: G7051_00055.

Reaction sequence 15 (genes listed for only part of it)
(1) D-Erythrose 4-phosphate <=> 4-Phospho-D-erythronate. Reaction R01825.
(2) 4-Phospho-D-erythronate <=> 2-Oxo-3-hydroxy-4-phosphobutanoate. 4-Phospho-D-erythronate + NAD+ <=> 2-Oxo-3-hydroxy-4-phosphobutanoate + NADH + H+ (R04210, EC 1.1.1.290). Catalysed by erythronate-4-phosphate dehydrogenase: pdxB (G7051_06625).
(3) 2-Oxo-3-hydroxy-4-phosphobutanoate <=> O-Phospho-4-hydroxy-L-threonine. O-Phospho-4-hydroxy-L-threonine + 2-Oxoglutarate <=> 2-Oxo-3-hydroxy-4-phosphobutanoate + L-Glutamate (R05085, EC 2.6.1.52). Catalysed by phosphoserine aminotransferase: serC (G7051_03550).
(4) O-Phospho-4-hydroxy-L-threonine => 2-Amino-3-oxo-4-phosphonooxybutyrate. Reaction R05681.
(5) 2-Amino-3-oxo-4-phosphonooxybutyrate => 3-Amino-2-oxopropyl phosphate. Reaction R07406.
(6) 3-Amino-2-oxopropyl phosphate => Pyridoxine phosphate. 3-Amino-2-oxopropyl phosphate + 1-Deoxy-D-xylulose 5-phosphate <=> Pyridoxine phosphate + Orthophosphate + 2 H2O (R05838, EC 2.6.99.2). Catalysed by pyridoxine 5-phosphate synthase: G7051_03040.
(7) Pyridoxine phosphate => Pyridoxal phosphate. Pyridoxine phosphate + Oxygen <=> Hydrogen peroxide + Pyridoxal phosphate (R00278, EC 1.4.3.5). Catalysed by pyridoxamine 5'-phosphate oxidase: pdxH (G7051_03760).

Reaction sequence 16 (genes listed for only part of it)
(1) Glycine + NAD+ => ADP-5-ethyl-4-methylthiazole-2-carboxylate. Reaction R12026.
(2) ADP-5-ethyl-4-methylthiazole-2-carboxylate => 2-(2-Carboxy-4-methylthiazol-5-yl)ethyl phosphate. Reaction R10711.
(3) New starting compound: Aminoimidazole ribotide => 4-Amino-2-methyl-5-(phosphooxymethyl)pyrimidine. Reaction R03472.
(4) 4-Amino-2-methyl-5-(phosphooxymethyl)pyrimidine => 4-Amino-5-hydroxymethyl-2-methylpyrimidine diphosphate. ATP + 4-Amino-2-methyl-5-(phosphooxymethyl)pyrimidine <=> ADP + 4-Amino-5-hydroxymethyl-2-methylpyrimidine diphosphate (R04509, EC 2.7.4.7). Catalysed by hydroxymethylpyrimidine/phosphomethylpyrimidine kinase: thiD (G7051_04850).
(5) 4-Amino-5-hydroxymethyl-2-methylpyrimidine diphosphate + 2-(2-Carboxy-4-methylthiazol-5-yl)ethyl phosphate => Thiamin monophosphate. 4-Amino-5-hydroxymethyl-2-methylpyrimidine diphosphate + 2-(2-Carboxy-4-methylthiazol-5-yl)ethyl phosphate <=> Thiamin monophosphate + Diphosphate + CO2 (R10712, EC 2.5.1.3). Catalysed by thiamine-phosphate pyrophosphorylase: thiE (G7051_04860).
(6) Thiamin monophosphate => Thiamin diphosphate. ATP + Thiamin monophosphate <=> ADP + Thiamin diphosphate (R00617, EC 2.7.4.16). Catalysed by thiamine-monophosphate kinase: thiL (G7051_05805).

Further reactions
* Sirohydrochlorin => Cobalt-sirohydrochlorin. Sirohydrochlorin + Cobalt ion <=> Cobalt-sirohydrochlorin + 2 H+ (R05807, EC 4.99.1.3). Catalysed by sirohydrochlorin cobaltochelatase: G7051_11600.
* Cobalt-sirohydrochlorin => Cobalt-factor III. Cobalt-sirohydrochlorin + S-Adenosyl-L-methionine <=> Cobalt-factor III + S-Adenosyl-L-homocysteine (R05808, EC 2.1.1.151). Catalysed by precorrin-2/cobalt-factor-2 C20-methyltransferase: G7051_11670.
* Cobalt-precorrin 5B => Cobalt-precorrin 6. Cobalt-precorrin 5B + S-Adenosyl-L-methionine <=> Cobalt-precorrin 6 + S-Adenosyl-L-homocysteine (R07773, EC 2.1.1.195). Catalysed by cobalt-precorrin-5B (C1)-methyltransferase: G7051_11650.
* Cobalt-dihydro-precorrin 6 => Cobalt-precorrin 7. Cobalt-dihydro-precorrin 6 + S-Adenosyl-L-methionine <=> Cobalt-precorrin 7 + S-Adenosyl-L-homocysteine + CO2 (R07774, EC 2.1.1.196). Catalysed by precorrin-6B C5,15-methyltransferase / cobalt-precorrin-6B C5,C15-methyltransferase: cbiE (G7051_11625).
* Cobalt-precorrin 7 => Cobalt-precorrin 8. Cobalt-precorrin 7 + S-Adenosyl-L-methionine <=> Cobalt-precorrin 8 + S-Adenosyl-L-homocysteine (R07775, EC 2.1.1.289). Catalysed by precorrin-6B C5,15-methyltransferase / cobalt-precorrin-6B C5,C15-methyltransferase: cbiE.
* Cobyrinate => Cob(II)yrinate a,c diamide. Cobyrinate + 2 L-Glutamine + 2 ATP + 2 H2O <=> Cob(II)yrinate a,c diamide + 2 L-Glutamate + 2 ADP + 2 Orthophosphate (R05815, EC 6.3.5.11). Catalysed by cobyrinic acid a,c-diamide synthase: G7051_11590.
* Precorrin 2 => Precorrin 3A. S-Adenosyl-L-methionine + Precorrin 2 <=> S-Adenosyl-L-homocysteine + Precorrin 3A + H+ (R03948, EC 2.1.1.130). Catalysed by precorrin-2/cobalt-factor-2 C20-methyltransferase: G7051_11670.
* Precorrin 6Y => Precorrin 8X. 2 S-Adenosyl-L-methionine + Precorrin 6Y <=> 2 S-Adenosyl-L-homocysteine + Precorrin 8X + CO2 (R05149, EC 2.1.1.132). Catalysed by precorrin-6B C5,15-methyltransferase / cobalt-precorrin-6B C5,C15-methyltransferase: cbiE.
* Hydrogenobyrinate => Hydrogenobyrinate a,c diamide. Hydrogenobyrinate + 2 L-Glutamine + 2 ATP + 2 H2O <=> Hydrogenobyrinate a,c diamide + 2 Orthophosphate + 2 L-Glutamate + 2 ADP (R05224, EC 6.3.5.9). Catalysed by cobyrinic acid a,c-diamide synthase: G7051_11590.
* 2-Methoxy-6-all-trans-polyprenyl-1,4-benzoquinol => 5-Methoxy-2-methyl-3-(all-trans-polyprenyl)benzene-1,4-diol. S-Adenosyl-L-methionine + 2-Methoxy-6-all-trans-polyprenyl-1,4-benzoquinol <=> S-Adenosyl-L-homocysteine + 5-Methoxy-2-methyl-3-(all-trans-polyprenyl)benzene-1,4-diol (R09737, EC 2.1.1.201). Catalysed by demethylmenaquinone methyltransferase / 2-methoxy-6-polyprenyl-1,4-benzoquinol methylase: ubiE.
* Coproporphyrinogen III => Coproporphyrin III. Coproporphyrinogen III + 3 Oxygen <=> Coproporphyrin III + 3 Hydrogen peroxide (R04178, EC 1.3.3.15). Catalysed by protoporphyrinogen/coproporphyrinogen III oxidase: hemG.
* Coproporphyrin III => Fe-coproporphyrin III. Fe-coproporphyrin III + 2 H+ <=> Coproporphyrin III + Fe2+ (R11329, EC 4.99.1.9). Catalysed by protoporphyrin/coproporphyrin ferrochelatase: hemH.
* D-Fructose 6-phosphate => D-Mannose 6-phosphate. D-Mannose 6-phosphate <=> D-Fructose 6-phosphate (R00772, EC 5.3.1.8). Catalysed by mannose-6-phosphate isomerase: G7051_02375.
* UDP-glucose => UDP-glucuronate. UDP-glucose + H2O + 2 NAD+ <=> UDP-glucuronate + 2 NADH + 2 H+ (R00286, EC 1.1.1.22). Catalysed by UDPglucose 6-dehydrogenase: G7051_07280, G7051_11025.
* L-Gulonate => L-Gulono-1,4-lactone. L-Gulono-1,4-lactone + H2O <=> L-Gulonate (R02933, EC 3.1.1.17). Catalysed by gluconolactonase: G7051_01735.
* Thiamin monophosphate => Thiamine. Thiamin monophosphate + H2O <=> Thiamine + Orthophosphate (R02135, EC 3.1.3.1). Catalysed by alkaline phosphatase: G7051_04115, G7051_14800.
* Thiamine => Thiamin diphosphate. ATP + Thiamine <=> AMP + Thiamin diphosphate (R00619, EC 2.7.6.2). Catalysed by thiamine pyrophosphokinase: G7051_16350.
* Pimeloyl-[acyl-carrier protein] => 8-Amino-7-oxononanoate. Pimeloyl-[acyl-carrier protein] + L-Alanine <=> 8-Amino-7-oxononanoate + Acyl-carrier protein + CO2 (R10124, EC 2.3.1.47). Catalysed by 8-amino-7-oxononanoate synthase: G7051_02440.
* Pimeloyl-CoA => 8-Amino-7-oxononanoate. Pimeloyl-CoA + L-Alanine <=> 8-Amino-7-oxononanoate + CoA + CO2 (R03210, EC 2.3.1.47). Catalysed by 8-amino-7-oxononanoate synthase: G7051_02440.
* (2R)-O-Phospho-3-sulfolactate => (2R)-3-Sulfolactate. (2R)-O-Phospho-3-sulfolactate + H2O <=> (2R)-3-Sulfolactate + Orthophosphate (R05789, EC 3.1.3.71). Catalysed by 2-phosphosulfolactate phosphatase: G7051_17240.
* Chorismate => 4-Amino-4-deoxychorismate. Chorismate + L-Glutamine <=> 4-Amino-4-deoxychorismate + L-Glutamate (R01716, EC 2.6.1.85). Catalysed by para-aminobenzoate synthetase component I: G7051_13440.
* 4-Amino-4-deoxychorismate => 4-Aminobenzoate. 4-Amino-4-deoxychorismate <=> 4-Aminobenzoate + Pyruvate (R05553, EC 4.1.3.38). Catalysed by 4-amino-4-deoxychorismate lyase: G7051_13445.
* Phylloquinone => Phylloquinol. Phylloquinone + NADH + H+ <=> Phylloquinol + NAD+ (R03816, EC 1.6.5.2). Catalysed by NAD(P)H dehydrogenase (quinone): G7051_12665.
* GTP => 7,8-Dihydroneopterin 3'-triphosphate. GTP + H2O <=> 7,8-Dihydroneopterin 3'-triphosphate + Formate (R00424, EC 3.5.4.16). Catalysed by GTP cyclohydrolase IA: folE.
* 7,8-Dihydroneopterin 3'-triphosphate => 6-Pyruvoyltetrahydropterin. 7,8-Dihydroneopterin 3'-triphosphate <=> 6-Pyruvoyltetrahydropterin + Triphosphate (R04286, EC 4.2.3.12). Catalysed by 6-pyruvoyltetrahydropterin/6-carboxytetrahydropterin synthase: queD (G7051_09540).
* 4-Methyl-5-(2-phosphooxyethyl)thiazole + 4-Amino-5-hydroxymethyl-2-methylpyrimidine diphosphate => Thiamin monophosphate. 4-Amino-5-hydroxymethyl-2-methylpyrimidine diphosphate + 4-Methyl-5-(2-phosphooxyethyl)thiazole <=> Diphosphate + Thiamin monophosphate (R03223, EC 2.5.1.3). Catalysed by thiamine-phosphate pyrophosphorylase: thiE.
* Menaquinone => Menaquinol. Menaquinone + H+ + NADH <=> Menaquinol + NAD+ (R02964, EC 1.6.5.2). Catalysed by NAD(P)H dehydrogenase (quinone): G7051_12665.
* NAD+ => NADP+. ATP + NAD+ <=> ADP + NADP+ (R00104, EC 2.7.1.23). Catalysed by NAD+ kinase: G7051_03045.
* Dihydrofolate <=> Folate. Dihydrofolate + NAD+ <=> Folate + NADH + H+ (R02235, EC 1.5.1.3). Catalysed by dihydrofolate reductase: G7051_10700.
* Folate => Tetrahydrofolate. Tetrahydrofolate + 2 NAD+ <=> Folate + 2 NADH + 2 H+ (R00937, EC 1.5.1.3). Catalysed by dihydrofolate reductase: G7051_10700.
* Tetrahydrofolate <=> THF-L-glutamate. ATP + Tetrahydrofolate + L-Glutamate <=> ADP + Orthophosphate + THF-L-glutamate (R00942, EC 6.3.2.17). Catalysed by dihydrofolate synthase / folylpolyglutamate synthase: G7051_04290.
* Folate => Tetrahydrofolate. Tetrahydrofolate + 2 NADP+ <=> Folate + 2 NADPH + 2 H+ (R00940, EC 1.5.1.3). Catalysed by dihydrofolate reductase: G7051_10700.
* Dihydrofolate <=> Folate. Dihydrofolate + NADP+ <=> Folate + NADPH + H+ (R02236, EC 1.5.1.3). Catalysed by dihydrofolate reductase: G7051_10700.
* Thiamine => 5-(2-Hydroxyethyl)-4-methylthiazole + 4-Amino-5-hydroxymethyl-2-methylpyrimidine. Thiamine + H2O <=> 4-Amino-5-hydroxymethyl-2-methylpyrimidine + 5-(2-Hydroxyethyl)-4-methylthiazole + H+ (R02133, EC 3.5.99.2). Catalysed by thiaminase (transcriptional activator TenA): tenA (G7051_04855).
* 4-Amino-5-hydroxymethyl-2-methylpyrimidine => 4-Amino-2-methyl-5-(phosphooxymethyl)pyrimidine. ATP + 4-Amino-5-hydroxymethyl-2-methylpyrimidine <=> ADP + 4-Amino-2-methyl-5-(phosphooxymethyl)pyrimidine (R03471, EC 2.7.1.49). Catalysed by hydroxymethylpyrimidine/phosphomethylpyrimidine kinase: thiD.
* 5-(2-Hydroxyethyl)-4-methylthiazole => 4-Methyl-5-(2-phosphooxyethyl)thiazole. ATP + 5-(2-Hydroxyethyl)-4-methylthiazole <=> ADP + 4-Methyl-5-(2-phosphooxyethyl)thiazole (R04448, EC 2.7.1.50). Catalysed by hydroxyethylthiazole kinase: thiM (G7051_04865).
* Enzyme N6-(dihydrolipoyl)lysine <=> Enzyme N6-(lipoyl)lysine. Enzyme N6-(dihydrolipoyl)lysine + NAD+ <=> Enzyme N6-(lipoyl)lysine + NADH + H+ (R07618, EC 1.8.1.4). Catalysed by dihydrolipoyl dehydrogenase: lpdA (G7051_00930).
* Pyridoxal <=> Pyridoxal phosphate. ATP + Pyridoxal <=> ADP + Pyridoxal phosphate (R00174, EC 2.7.1.35). Catalysed by pyridoxine kinase: pdxY (G7051_10275).
* L-Methionine => S-Adenosyl-L-methionine. Orthophosphate + Diphosphate + S-Adenosyl-L-methionine <=> ATP + L-Methionine + H2O (R00177, EC 2.5.1.6). Catalysed by S-adenosylmethionine synthetase: G7051_13735.
* Nicotinate => Nicotinate D-ribonucleotide. Nicotinate D-ribonucleotide + Diphosphate + ADP + Orthophosphate <=> Nicotinate + 5-Phospho-alpha-D-ribose 1-diphosphate + ATP + H2O + H+ (R01724, EC 6.3.4.21). Catalysed by nicotinate phosphoribosyltransferase: pncB (G7051_04655).
* Cob(I)alamin => Cobamide coenzyme. ATP + Cob(I)alamin <=> Triphosphate + Cobamide coenzyme (R01492, EC 2.5.1.17). Catalysed by cob(I)alamin adenosyltransferase: G7051_08545, G7051_10635.
* Pyridoxine <=> Pyridoxine phosphate. ATP + Pyridoxine <=> ADP + Pyridoxine phosphate (R01909, EC 2.7.1.35). Catalysed by pyridoxine kinase: pdxY.
* Octanoic acid => [Lipoyl-carrier protein E2]-N6-octanoyl-L-lysine. ATP + Octanoic acid + Lipoyl-carrier protein E2 <=> [Lipoyl-carrier protein E2]-N6-octanoyl-L-lysine + AMP + Diphosphate (R12429, EC 6.3.1.20). Catalysed by lipoate---protein ligase: G7051_00925, G7051_00955.
* 7,8-Dihydrobiopterin => Tetrahydrobiopterin. Tetrahydrobiopterin + NADP+ <=> 7,8-Dihydrobiopterin + NADPH + H+ (R11765, EC 1.5.1.3). Catalysed by dihydrofolate reductase: G7051_10700.
* THF-polyglutamate <=> THF-polyglutamate. ATP + THF-polyglutamate(n) + L-Glutamate <=> ADP + Orthophosphate + THF-polyglutamate(n+1) (R04241, EC 6.3.2.17). Catalysed by dihydrofolate synthase / folylpolyglutamate synthase: G7051_04290.

Name of this pathway: Biosynthesis of cofactors - Dysgonomonas sp. HDW5B
KEGG pathway dyh01240
Class: Pathway map

Modules complete in this genome
* Riboflavin biosynthesis, plants and bacteria, GTP => riboflavin/FMN/FAD (M00125)
* Tetrahydrofolate biosynthesis, GTP => THF (M00126)
* Adenine ribonucleotide biosynthesis, IMP => ADP,ATP (M00049)
* Pyrimidine ribonucleotide biosynthesis, UMP => UDP/UTP,CDP/CTP (M00052)
* C1-unit interconversion, prokaryotes (M00140)
* NAD biosynthesis, aspartate => quinolinate => NAD (M00115)
* Coenzyme A biosynthesis, pantothenate => CoA (M00120)
* Cobalamin biosynthesis, cobyrinate a,c-diamide => cobalamin (M00122)
* Lipoic acid biosynthesis, plants and bacteria, octanoyl-ACP => dihydrolipoyl-E2/H (M00881)
